Cholesterol metabolism in Streptococcus mutans TCI 138
Subsystem of AGORA2 Streptococcus mutans TCI 138, a genome-scale metabolic model of Streptococcus mutans TCI 138, version 2.01. It holds 4 reactions and 3 genes.

1. Dimethylallyltranstransferase, EC 2.5.1.1
   Dimethylallyl diphosphate + Isopentenyl diphosphate → Geranyl diphosphate + Diphosphate  (cytosol)
   Genes: unknown gene and K77_RS0102455 and unknown genes

2. Geranyltranstransferase, EC 2.5.1.10
   Geranyl diphosphate + Isopentenyl diphosphate → Farnesyl diphosphate + Diphosphate  (cytosol)
   Genes: (K77_RS0102455 and unknown genes or K77_RS0102455

3. Farnesyltranstransferase (Trans, Trans, Cis-Geranylgeranyl Diphosphate-Generating), EC 2.5.1.-
   Farnesyl diphosphate + Isopentenyl diphosphate → Diphosphate + trans,trans,cis-Geranylgeranyl diphosphate  (cytosol)
   Genes: K77_RS0107545

4. Squalene epoxidase (nad[c])
   H+ + NADH + O2 + squalene → (S)-2,3-epoxysqualene + H2O + NAD+  (cytosol)
   Genes: WP_019804428.1